AGORA2 Staphylococcus aureus M1367: Fatty acid oxidation
Organism: Staphylococcus aureus M1367
9 reactions and 8 genes.

1. acetyl-CoA C-acyltransferase (butanoyl-CoA) (r) (ACACT2r), EC 2.3.1.16
   Acetyl-CoA + Butanoyl-CoA <=> 3-Oxohexanoyl-CoA + CoA  (cytosol)
   Genes: (U7Y_RS04400 or U7Y_RS16885 or U7Y_RS16300) or (U7Y_RS04400 or U7Y_RS16885)
   MetaNetX MNXR343

2. acetyl-CoA C-acyltransferase (hexanoyl-CoA) (r) (ACACT3r), EC 2.3.1.16
   Acetyl-CoA + Hexanoyl-CoA (n-C6:0CoA) <=> 3-Oxooctanoyl-CoA + CoA  (cytosol)
   Genes: U7Y_RS04400 or U7Y_RS16885 or U7Y_RS16300
   MetaNetX MNXR344

3. acetyl-CoA C-acyltransferase (octanoyl-CoA) (r) (ACACT4r), EC 2.3.1.16
   Acetyl-CoA + Octanoyl-CoA (n-C8:0CoA) <=> 3-Oxodecanoyl-CoA + CoA  (cytosol)
   Genes: U7Y_RS16300 or U7Y_RS16885 or U7Y_RS04400
   MetaNetX MNXR345

4. acetyl-CoA C-acyltransferase (decanoyl-CoA) (r) (ACACT5r), EC 2.3.1.16
   Acetyl-CoA + Decanoyl-CoA (n-C10:0CoA) <=> 3-Oxododecanoyl-CoA + CoA  (cytosol)
   Genes: U7Y_RS16885 or U7Y_RS16300 or U7Y_RS04400
   MetaNetX MNXR346

5. acetyl-CoA C-acyltransferase (dodecanoyl-CoA) (r) (ACACT6r), EC 2.3.1.16
   Acetyl-CoA + Dodecanoyl-CoA (n-C12:0CoA) <=> 3-Oxotetradecanoyl-CoA + CoA  (cytosol)
   Genes: U7Y_RS04400 or U7Y_RS16300 or U7Y_RS16885
   MetaNetX MNXR347

6. acetyl-CoA C-acyltransferase (tetradecanoyl-CoA) (r) (ACACT7r), EC 2.3.1.16
   Acetyl-CoA + Tetradecanoyl-CoA (n-C14:0CoA) <=> 3-oxopalmitoyl-CoA(4-) + CoA  (cytosol)
   Genes: U7Y_RS16885 or U7Y_RS16300 or U7Y_RS04400
   MetaNetX MNXR348

7. Acetyl Coenzyme A Carboxylase (ACCOAC), EC 6.4.1.2
   Acetyl-CoA + ATP + Bicarbonate => ADP + H+ + Malonyl-CoA + phosphate  (cytosol)
   Genes: U7Y_RS09665 or U7Y_RS09670
   Rhea 11311; KEGG R00742; MetaNetX MNXR95219

8. Malonyl Coenzyme A-Acp Transacylase (MCOATA), EC 2.3.1.85
   acyl carrier protein + Malonyl-CoA <=> CoA + Malonyl-[acyl-carrier protein]  (cytosol)
   Genes: U7Y_RS07495
   MetaNetX MNXR35619

9. Acetyl Coenzyme A Acp Transacylase (ACOATA), EC 2.3.1.38
   acyl carrier protein + Acetyl-CoA <=> Acetyl-ACP + CoA  (cytosol)
   Genes: U7Y_RS06290 and U7Y_RS06285
   MetaNetX MNXR35617